Sinorhizobium_meliloti_1021 (zoey-rw/soil_microbe_GEMs): Butanoate metabolism
Organism: Sinorhizobium meliloti 1021
3 reactions and 5 genes.
The model file names no subsystems; reactions are grouped by the subsystem or pathway that their identifiers have in BiGG, VMH, KEGG or MetaCyc, so a group may be only a fragment of its pathway.

reaction | equation | compartment | EC | gene rule | PMID
rxn11920: Poly-beta-hydroxybutyrate (PHB) synthesis | (R)-3-Hydroxybutanoyl-CoA => CoA + Poly-beta-hydroxybutyrate | cytoplasm | 2.3.1.- | COBRAProtein509 [smc00296] and (COBRAProtein957 [smc02111] or COBRAProtein611 [smc00777]) | -
rxn00988_c0: Acetoacetate:CoA ligase (AMP-forming) | ATP + CoA + Acetoacetate => PPi + AMP + Acetoacetyl-CoA | cytoplasm | 6.2.1.16 | COBRAProtein609 [smc00774] | -
rxn00160_c0: Malate NAD oxidoreductase decarboxylating | NAD + D-Malate => NADH + CO2 + Pyruvate | cytoplasm | 1.1.1.83 | COBRAProtein130 [sma1846] and COBRAProtein130 [sma1846] | -

Genes: COBRAProtein509, COBRAProtein957, COBRAProtein611, COBRAProtein609, COBRAProtein130